Mycobacterium tuberculosis-GEM_v2.0 (guisantagui/thesisRepo): Sulfur metabolism
Organism: Mycobacterium tuberculosis
10 reactions and 10 genes.

1. 1D-myo-inositol 2-Acetamido-2-deoxy-D-glucopyranoside deacetylase (IGAMD)
   H2O H2O + 1D-myo-inositol 2-Acetamido-2-deoxy-D-glucopyranoside -> Acetate + 1D-myo-inositol 2-deoxy-D-glucopyranoside  (cytoplasm)
   Genes: mshB [Rv1170]
   MetaNetX MNXR100812

2. MDFDH
   Nicotinamide adenine dinucleotide + Mycothiol conjugated methanol <-> H+ + Nicotinamide adenine dinucleotide - reduced + Mycothiol conjugated aldehyde  (cytoplasm)
   Genes: mscR [Rv2259]
   MetaNetX MNXR101438

3. MSHAMID
   H2O H2O + Bimane conjugated mycothiol (mtb) -> 1D-myo-inositol 2-deoxy-D-glucopyranoside + Acetyl-cystine-bimane  (cytoplasm)
   Genes: mca [Rv1082]
   MetaNetX MNXR101738

4. Mycothiol synthase (MSHS)
   Acetyl-CoA + Cys-1D-myo-inositol 2-deoxy-D-glucopyranoside -> Coenzyme A + Mycothiol (reduced)  (cytoplasm)
   Genes: mshD [Rv0819]
   MetaNetX MNXR101740

5. PAPA2
   H+ + Palmitoyl-CoA (n-C16:0CoA) + Trehalose 2 sulfate -> Coenzyme A + SL659  (cytoplasm)
   Genes: papA2 [Rv3820c]

6. PAPA1
   Hydroxyphthioceranoyl-CoA + SL659 -> Coenzyme A + SL1278 (SL-1 precursor)  (cytoplasm)
   Genes: papA1 [Rv3824c]

7. MMPL8
   2 Hydroxyphthioceranoyl-CoA + SL1278 (SL-1 precursor) -> 2 Coenzyme A + Sulfonated tetra-acyl trehalose  (cytoplasm)
   Genes: mmpL8 [Rv3823c]

8. Adenylyl-sulfate kinase (ADSK), EC 2.7.1.25
   ATP C10H12N5O13P3 + Adenosine 5'-phosphosulfate -> H+ + ADP C10H12N5O10P2 + 3'-Phosphoadenylyl sulfate  (cytoplasm)
   Genes: Rv1286
   Rhea 24155, 24152; KEGG R00509; MetaNetX MNXR95159

9. 3'-Phospho-5'-adenylyl sulfate 3'-phosphohydrolase (BPNT2), EC 3.1.3.7
   H2O H2O + 3'-Phosphoadenylyl sulfate -> Phosphate + Adenosine 5'-phosphosulfate  (cytoplasm)
   Genes: cysQ [Rv2131c]
   KEGG R00508; MetaNetX MNXR96322

10. Adenosine 5'-phosphosulfate reductase; (APSR), EC 1.8.4.10
   Reduced thioredoxin + Adenosine 5'-phosphosulfate -> 2 H+ + AMP C10H12N5O7P + Sulfite + Oxidized thioredoxin  (cytoplasm)
   Genes: cysH [Rv2392]
   KEGG R07176; MetaNetX MNXR95901

Genes: Rv1286, mshB, mscR, mca, mshD, papA1, papA2, mmpL8, cysH, cysQ